One subsystem of 2021361.5 (emmamglass/bacterialvaginosis_interactions), a genome-scale metabolic model of Bifidobacteriaceae bacterium NR017: 13 reactions and 12 genes.
The model file names no subsystems; reactions are grouped by the subsystem or pathway that their identifiers have in BiGG, VMH, KEGG or MetaCyc, so a group may be only a fragment of its pathway.
Gene identifiers with a prefix, such as poc:NCTC13071_01717, appear to be sequence matches in KEGG and can belong to other species.

1. NAD diphosphatase, EC 3.6.1.22, 3.6.1.9
   NAD + H2O → Nicotinamide ribonucleotide + AMP + 2 H+  (cytosol)
   Genes: poc:NCTC13071_01717

2. Atp:Nicotinamide-Nucleotide Adenylyltransferase, Nucleus, EC 2.7.7.1, 2.7.7.18
   ATP + Nicotinamide ribonucleotide ⇌ NAD + PPi  (cytosol)
   Genes: mul:MUL_3692 or gva:HMPREF0424_1016

3. Nicotinamide ribonucleotide phosphohydrolase, EC 3.1.3.5
   H2O + Nicotinamide ribonucleotide ⇌ Phosphate + N-Ribosylnicotinamide  (cytosol)
   Genes: bana:BARAN1_0251

4. N-ribosylnicotinamide ribohydrolase, EC 3.2.2.-, 3.2.2.1
   N-Ribosylnicotinamide + H2O → Nicotinamide + beta-D-Ribofuranose + H+  (cytosol)
   Genes: gvg:HMPREF0421_21146

5. Nicotinamidase, EC 3.5.1.19, 3.5.1.4
   H2O + Nicotinamide ⇌ Niacin + NH3  (cytosol)
   Genes: tep:TepRe1_1603 or tch:CHITON_0757

6. Nicotinate Phosphoribosyltransferase, EC 2.4.2.11
   PPi + Nicotinate ribonucleotide ⇌ PRPP + Niacin  (cytosol)
   Genes: gva:HMPREF0424_0330 or aaxa:NCTC10138_01451

7. Nicotinate-Nucleotide:Pyrophosphate Phosphoribosyltransferase (Carboxylating), EC 2.4.2.19
   H+ + PRPP + Quinolinate → CO2 + PPi + Nicotinate ribonucleotide  (cytosol)

8. Deamino-NAD+ nucleotidohydrolase, EC 3.6.1.22, 3.6.1.9
   Deamido-NAD + H2O ⇌ Nicotinate ribonucleotide + AMP + 2 H+  (cytosol)
   Genes: poc:NCTC13071_01717

9. Atp:Nicotinamide-Nucleotide Adenylyltransferase, Nucleus, EC 2.7.7.1, 2.7.7.18
   ATP + Nicotinate ribonucleotide → PPi + Deamido-NAD  (cytosol)
   Genes: mul:MUL_3692 or gva:HMPREF0424_1016

10. Nad(+) Synthase (Glutamine-Hydrolysing), EC 6.3.5.1
   H2O + ATP + L-Glutamine + Deamido-NAD → NAD + PPi + AMP + L-Glutamate + 2 H+  (cytosol)
   Genes: gva:HMPREF0424_0887

11. Nicotinate D-ribonucleotide phosphohydrolase, EC 3.1.3.5
   H2O + Nicotinate ribonucleotide → Nicotinate D-ribonucleoside + Phosphate  (cytosol)
   Genes: bana:BARAN1_0251

12. Nicotinamide-D-ribonucleotide amidohydrolase, EC 3.5.1.42
   H2O + Nicotinamide ribonucleotide ⇌ NH3 + Nicotinate ribonucleotide  (cytosol)
   Genes: gva:HMPREF0424_1022

13. Rxnbwi-19.X, EC 2.7.1.23
   ATP + NAD ⇌ NADP + ADP + H+  (cytosol)
   Genes: gva:HMPREF0424_0680

Genes: poc:NCTC13071_01717, gvg:HMPREF0421_21146, mul:MUL_3692, gva:HMPREF0424_1016, bana:BARAN1_0251, tep:TepRe1_1603, tch:CHITON_0757, gva:HMPREF0424_1022, gva:HMPREF0424_0330, aaxa:NCTC10138_01451, gva:HMPREF0424_0887, gva:HMPREF0424_0680

Subsystem: Nicotinate and nicotinamide metabolism